One subsystem of AGORA2 Escherichia coli EC4422, a genome-scale metabolic model of Escherichia coli EC4422, version 2.01: 16 reactions and 34 genes.

- 2-Hydroxy-3-oxoadipate + CO2 <-> 2-Oxoglutarate + glyoxylate + H+ in the cytosol. 2-Hydroxy-3-oxoadipate glyoxylate-lyase (carboxylating), encoded by ECEC4422_RS09825.
- 2 glyoxylate + H+ -> 2-Hydroxy-3-oxopropanoate + CO2 in the cytosol. glyoxalate carboligase (EC 4.1.1.47), encoded by WP_001096881.1 or ECEC4422_RS20765.
- 3-hydroxypyruvate <-> 2-Hydroxy-3-oxopropanoate in the cytosol. hydroxypyruvate isomerase (EC 5.3.1.22), encoded by ECEC4422_RS20760 or WP_000943570.1.
- 2-Hydroxy-3-oxopropanoate + H+ + NADH -> D-glycerate + NAD+ in the cytosol. tartronate semialdehyde reductase irreversible, encoded by (ECEC4422_RS05825 or ECEC4422_RS20755 or WP_000765822.1 or WP_001303675.1) or (WP_001303675.1 or ECEC4422_RS20755 or WP_000765822.1 or ECEC4422_RS05825).
- ATP + D-glycerate -> D-Glycerate 2-phosphate + ADP + H+ in the cytosol. Glycerate Kinase (EC 2.7.1.165, 2.7.1.31), encoded by ECEC4422_RS09115 or ECEC4422_RS13415.
- 2-Hydroxy-3-oxopropanoate + H+ + NADPH <-> D-glycerate + NADP+ in the cytosol. tartronate semialdehyde reductase, NADP (EC 1.1.1.60), encoded by (WP_001303675.1 or ECEC4422_RS20755 or WP_000765822.1 or ECEC4422_RS05825) or (ECEC4422_RS05825 or WP_001303675.1 or ECEC4422_RS20755 or WP_000765822.1).
- glyoxylate + H2O + NAD+ -> 2 H+ + NADH + oxalate(2-) in the cytosol. Glyoxylate Oxidase, encoded by WP_000048659.1 or WP_000153502.1 or WP_001459360.1 or WP_001301920.1 or WP_000115947.1.
- CoA + H+ + L-malate <-> Acetyl-CoA + glyoxylate + H2O in the cytosol. Glyoxylate synthase, reversible (EC 2.3.3.9), encoded by 1005528.3.4971_44.peg.
- Formate + NAD+ -> CO2 + NADH in the cytosol. Formate Dehydrogenase (EC 1.2.1.2), encoded by ECEC4422_RS14325 or (ECEC4422_RS14340 or ECEC4422_RS14335) or ECEC4422_RS14330 or ECEC4422_RS14210 or ECEC4422_RS01915 or ECEC4422_RS01910 or ECEC4422_RS01895.
- glycolaldehyde + H2O + NAD+ <-> glycolate + 2 H+ + NADH in the cytosol. Glycolaldehyde dehydrogenase (EC 1.2.1.21), encoded by ECEC4422_RS14615.
- H+ + (S)-lactaldehyde + NADH <-> (S)-propane-1,2-diol + NAD+ in the cytosol. lacaldehyde reductase (S-propane-1,2-diol forming) (EC 1.1.1.77), encoded by (ECEC4422_RS07435 or WP_000013588.1) or (ECEC4422_RS07435 or WP_000013588.1).
- 2-phosphonatoglycolate(3-) + H2O -> glycolate + phosphate in the cytosol. Phosphoglycolate Phosphatase (EC 3.1.3.18), encoded by WP_000032691.1 or ECEC4422_RS04710.
- H+ + L-tartrate -> CO2 + D-glycerate in the cytosol. (R,R)-tartrate carboxy-lyase (D-glycerate-forming), irreversible, encoded by ECEC4422_RS12605 and ECEC4422_RS12605.
- L-tartrate -> H2O + Oxaloacetate in the cytosol. L(+)-tartrate dehydratase (EC 4.2.1.32), encoded by ECEC4422_RS06120 or ECEC4422_RS06125.
- NAD+ + L-tartrate <-> H+ + NADH + Oxaloglycolate in the cytosol. tartrate dehydrogenase (EC 1.1.1.93), encoded by (ECEC4422_RS12605 and ECEC4422_RS12605) or (WP_000978495.1 or ECEC4422_RS12605).
- NAD+ + meso-Tartrate <-> H+ + NADH + Oxaloglycolate in the cytosol. meso-Tartaric acid:NAD+ oxidoreductase (EC 1.1.1.93), encoded by (ECEC4422_RS12605 and ECEC4422_RS12605) or (ECEC4422_RS12605 or WP_000978495.1).

Genes: ECEC4422_RS09825, ECEC4422_RS14325, ECEC4422_RS14340, ECEC4422_RS14335, ECEC4422_RS14330, ECEC4422_RS14210, ECEC4422_RS01915, ECEC4422_RS01910, ECEC4422_RS01895, ECEC4422_RS14615, WP_001096881.1, ECEC4422_RS20765, WP_000048659.1, WP_000153502.1, WP_001459360.1, WP_001301920.1, WP_000115947.1, 1005528.3.4971_44.peg, ECEC4422_RS09115, ECEC4422_RS13415, ECEC4422_RS20760, WP_000943570.1, ECEC4422_RS07435, WP_000013588.1, WP_000032691.1, ECEC4422_RS04710, ECEC4422_RS12605, ECEC4422_RS06120, ECEC4422_RS06125, WP_000978495.1, ECEC4422_RS05825, ECEC4422_RS20755, WP_000765822.1, WP_001303675.1

Subsystem: Glyoxylate and dicarboxylate metabolism